Methylglyoxal Metabolism in an organism or community that the file does not name
Subsystem of 2015_09_11_model (marichards/methanococcus), a genome-scale metabolic model of an organism or community that the file does not name. It holds 9 reactions and 3 genes.

- H2O + NAD + Glyoxalate <-> 2 H + NADH + Oxalate in the cytosol. aldehyde dehydrogenase (glyoxylate, NAD), no gene assigned.
- H2O + D-fructose-1_6-bisphosphate <-> H + Phosphate + D-fructose-1-phosphate in the cytosol. D-Fructose 1,6-bisphosphate phosphohydrolase (EC 3.1.3.68), no gene assigned.
- Phosphate + D-fructose-1-phosphate -> Glycerone-phosphate + Glyceraldehyde3-phosphate in the cytosol. D-Fructose-6-phosphate D-glyceraldehyde-3-phosphate-lyase, encoded by mmp0293.
- Glyceraldehyde3-phosphate <-> Phosphate + 2-Oxopropanal in the cytosol. 2-Oxopropanal synthase, encoded by mmp0687.
- D-fructose-1_6-bisphosphate + 2-Oxopropanal -> Glyceraldehyde3-phosphate + 6-deoxy-5-ketofructose-1-phosphate in the cytosol. 6-Deoxy-5-ketofructose-1-phosphate synthase (Fructose-1,6-bisphosphate utilizing), encoded by mmp0293.
- D-fructose-1-phosphate + 2-Oxopropanal -> Glyceraldehyde3-phosphate + 6-deoxy-5-ketofructose-1-phosphate in the cytosol. 6-Deoxy-5-ketofructose-1-phosphate synthase (Fructose-1-phosphate utilizing), encoded by mmp0293.
- NADP + L-Lactaldehyde <-> H + NADPH + 2-Oxopropanal in the cytosol. (S)-Lactaldehyde:NADP+ oxidoreductase (EC 1.2.1.49), no gene assigned.
- Pyruvate + Formaldehyde <-> CO2 + Glycerone-phosphate in the cytosol. Glycerone-phosphate synthase, encoded by mmp0142.
- Coenzyme_F420 + L-Lactaldehyde -> H + Reduced_coenzyme_F420 + 2-Oxopropanal in the cytosol. (S)-Lactaldehyde:F420 oxidoreductase, no gene assigned.

Genes: mmp0293, mmp0687, mmp0142